PlantCoreMetabolism v1.3.0 (ljs1002/Cannell-et-al-Marchantia-carbon-conversion-efficiency): valine biosynthesis
Organism: an organism or community that the file does not name
5 reactions.

1. BRANCHED-CHAINAMINOTRANSFERVAL-RXN:Branched-chain amino acid aminotransferase, EC 2.6.1.42
   L-Valine + 2-KETOGLUTARATE <-> 2-KETO-ISOVALERATE + L-Glutamate  (mitochondrion)

2. BRANCHED-CHAINAMINOTRANSFERVAL-RXN:Branched-chain amino acid aminotransferase, EC 2.6.1.42
   2-KETOGLUTARATE + L-Valine <-> 2-KETO-ISOVALERATE + L-Glutamate  (plastid)

3. ACETOLACTSYN-RXN:Acetolactate synthase, EC 2.2.1.6
   2 Pyruvate + H+ -> 2-ACETO-LACTATE + CARBON-DIOXIDE  (plastid)

4. ACETOLACTREDUCTOISOM-RXN:Ketol-acid reductoisomerase, EC 1.1.1.86
   H+ + NADPH + 2-ACETO-LACTATE -> DIOH_ISOVALERATE + NADP  (plastid)

5. DIHYDROXYISOVALDEHYDRAT-RXN:Dihydroxy-acid dehydratase, EC 4.2.1.9
   DIOH_ISOVALERATE -> H2O + 2-KETO-ISOVALERATE  (plastid)